One subsystem of Generated by homology with MetaCyc database (JunGeng/Microbiota-D3), a genome-scale metabolic model of Parasutterella excrementihominis YIT 11859: 5 reactions and 4 genes.

reaction | equation | compartment | EC | gene rule | PMID
transketolase;D-fructose 6-phosphate:D-glyceraldehyde-3-phosphate glycolaldehydetransferase | D-erythrose 4-phosphate + D-xylulose 5-phosphate <-> beta-D-fructofuranose 6-phosphate + D-glyceraldehyde 3-phosphate | system | 2.2.1.1 | WP_008863674.1 | -
transaldolase | Sedoheptulose7-phosphate + D-glyceraldehyde 3-phosphate <-> D-erythrose 4-phosphate + beta-D-fructofuranose 6-phosphate | system | 2.2.1.2 | tal | -
transketolase;sedoheptulose-7-phosphate:D-glyceraldehyde-3-phosphate glycoaldehyde transferase | Sedoheptulose7-phosphate + D-glyceraldehyde 3-phosphate <-> ribose-5-phosphate + D-xylulose 5-phosphate | system | 2.2.1.1 | WP_008863674.1 | -
ribose-5-phosphate isomerase;ribose-5-phosphate isomerase A;ribose 5-phosphate isomerase | ribose-5-phosphate <-> D-ribulose 5-phosphate | system | 5.3.1.6 | rpiA | -
ribulose-phosphate 3-epimerase;ribulose phosphate 3-epimerase;pentose-5-phosphate 3-epimerase | D-ribulose 5-phosphate <-> D-xylulose 5-phosphate | system | 5.1.3.1 | rpe | -

Genes: WP_008863674.1, rpe, rpiA, tal

Subsystem: formaldehyde assimilation II (assimilatory RuMP Cycle)